One subsystem of iS_1188 (pascalaldo/bigg_models_data), a genome-scale metabolic model of an organism or community that the file does not name: 22 reactions and 23 genes.

reaction | equation | compartment | EC | gene rule | PMID
3-deoxy-D-arabino-heptulosonate 7-phosphate synthetase | H2O + D-Erythrose 4-phosphate + Phosphoenolpyruvate → Phosphate + 2-Dehydro-3-deoxy-D-arabino-heptonate 7-phosphate | cytosol | 2.5.1.54 | S2838 or S0558 or S1644 | -
3-dehydroquinate synthase | 2-Dehydro-3-deoxy-D-arabino-heptonate 7-phosphate → Phosphate + 3-Dehydroquinate | cytosol | 4.2.3.4 | S4355 | -
3-dehydroquinate dehydratase, irreversible | 3-Dehydroquinate → 3-Dehydroshikimate + H2O | cytosol | 4.2.1.10 | S1855 | -
shikimate dehydrogenase | H+ + 3-Dehydroshikimate + Nicotinamide adenine dinucleotide phosphate - reduced ⇌ Nicotinamide adenine dinucleotide phosphate + Shikimate | cytosol | 1.1.1.25, 1.1.1.282 | S1854 or S3537 | -
shikimate kinase | ATP + Shikimate → ADP + H+ + Shikimate 5-phosphate | cytosol | 2.7.1.71 | S4354 or S0332 | -
3-phosphoshikimate 1-carboxyvinyltransferase | Phosphoenolpyruvate + Shikimate 5-phosphate ⇌ 5-O-(1-Carboxyvinyl)-3-phosphoshikimate + Phosphate | cytosol | 2.5.1.19 | S0967 | -
chorismate synthase | 5-O-(1-Carboxyvinyl)-3-phosphoshikimate → Phosphate + chorismate | cytosol | 4.2.3.5 | S2540 | -
anthranilate synthase | chorismate + L-Glutamine → Anthranilate + L-Glutamate + H+ + Pyruvate | cytosol | 4.1.3.27 | S1352 and S1353 | -
anthranilate phosphoribosyltransferase | Anthranilate + 5-Phospho-alpha-D-ribose 1-diphosphate → N-(5-Phospho-D-ribosyl)anthranilate + Diphosphate | cytosol | 2.4.2.18 | S1352 | -
phosphoribosylanthranilate isomerase (irreversible) | N-(5-Phospho-D-ribosyl)anthranilate → 1-(2-Carboxyphenylamino)-1-deoxy-D-ribulose 5-phosphate | cytosol | 5.3.1.24 | S1351 | -
indole-3-glycerol-phosphate synthase | H+ + 1-(2-Carboxyphenylamino)-1-deoxy-D-ribulose 5-phosphate → H2O + C'-(3-Indolyl)-glycerol 3-phosphate + CO2 | cytosol | 4.1.1.48 | S1351 | -
tryptophan synthase (indoleglycerol phosphate) | L-Serine + C'-(3-Indolyl)-glycerol 3-phosphate → H2O + Glyceraldehyde 3-phosphate + L-Tryptophan | cytosol | 4.2.1.20 | S1349 and S1350 | -
Tryptophanase (L-tryptophan) | H2O + L-Tryptophan ⇌ Indole + Pyruvate + Ammonium | cytosol | 4.1.99.1 | S4017 | -
tryptophan synthase (indole) | L-Serine + Indole → H2O + L-Tryptophan | cytosol | 4.2.1.122, 4.2.1.20 | S1349 and S1350 | -
tryptophan synthase (indoleglycerol phosphate) | C'-(3-Indolyl)-glycerol 3-phosphate → Indole + Glyceraldehyde 3-phosphate | cytosol | 4.1.2.8, 4.2.1.20 | S1349 and S1350 | -
phenylalanine transaminase | 2-Oxoglutarate + L-Phenylalanine ⇌ Phenylpyruvate + L-Glutamate | cytosol | 2.6.1.1, 2.6.1.5, 2.6.1.57 | S3579 or S0989 or S3914 | -
tyrosine transaminase | L-Tyrosine + 2-Oxoglutarate ⇌ L-Glutamate + 3-(4-Hydroxyphenyl)pyruvate | cytosol | 2.6.1.1, 2.6.1.5, 2.6.1.57 | S3579 or S0989 | -
chorismate mutase | chorismate → Prephenate | cytosol | 5.4.99.5 | S2836 or S2837 | -
prephenate dehydrogenase | Prephenate + Nicotinamide adenine dinucleotide → Nicotinamide adenine dinucleotide - reduced + 3-(4-Hydroxyphenyl)pyruvate + CO2 | cytosol | 1.3.1.12 | S2837 | -
prephenate dehydratase | H+ + Prephenate → Phenylpyruvate + H2O + CO2 | cytosol | 4.2.1.51, 4.2.1.91 | S2836 | -
Quinate dehydrogenase | Quinate + Nicotinamide adenine dinucleotide ⇌ 2 H+ + 3-Dehydroquinate + Nicotinamide adenine dinucleotide - reduced | cytosol | 1.1.1.24, 1.1.1.282 | S1854 | -
phospho-L-tyrosine phosphatase (periplasmic) | H2O + Phosphotyrosine → Phosphate + L-Tyrosine | periplasm | - | S3580 | -

Genes: S1352, S1353, S2836, S2837, S2540, S2838, S0558, S1644, S4355, S1855, S1351, S3579, S0989, S3914, S0967, S1854, S3537, S4354, S0332, S4017, S1349, S1350, S3580

Subsystem: Tyrosine, Tryptophan, and Phenylalanine Metabolism